A KEGG organism pathway
Organism: Methanothrix harundinacea (Prokaryotes > Archaea > Methanobacteriota > Methanothrix)
Derived from the reference map by orthology, which does not show that the pathway is active here.

[Reaction sequence 1]
1. D-Glucose 1-phosphate => dTDP-glucose. dTTP + D-Glucose 1-phosphate <=> Diphosphate + dTDP-glucose (R02328, EC 2.7.7.24). Catalysed by glucose-1-phosphate thymidylyltransferase: Mhar_1098; UDP-N-acetylglucosamine diphosphorylase / glucose-1-phosphate thymidylyltransferase / UDP-N-acetylgalactosamine diphosphorylase / glucosamine-1-phosphate N-acetyltransferase / galactosamine-1-phosphate N-acetyltransferase: Mhar_2268.
2. dTDP-glucose => dTDP-4-oxo-6-deoxy-D-glucose. dTDP-glucose <=> dTDP-4-oxo-6-deoxy-D-glucose + H2O (R06513, EC 4.2.1.46). Catalysed by dTDP-glucose 4,6-dehydratase: Mhar_1099.
3. dTDP-4-oxo-6-deoxy-D-glucose <=> dTDP-4-dehydro-beta-L-rhamnose (R06514, EC 5.1.3.13). Catalysed by dTDP-4-dehydrorhamnose 3,5-epimerase: Mhar_1097.
4. dTDP-4-dehydro-beta-L-rhamnose => dTDP-L-rhamnose. dTDP-L-rhamnose + NADP+ <=> dTDP-4-dehydro-beta-L-rhamnose + NADPH + H+ (R02777, EC 1.1.1.133). Catalysed by dTDP-4-dehydrorhamnose reductase: Mhar_1100.

[Reaction sequence 2 (genes listed for only part of it)]
1. alpha-D-Glucose => alpha-D-Glucose 6-phosphate. ATP + alpha-D-Glucose <=> ADP + alpha-D-Glucose 6-phosphate (R01786, EC 2.7.1.2). Catalysed by glucokinase: Mhar_0897.
2. alpha-D-Glucose 6-phosphate => D-Glucose 1-phosphate. D-Glucose 1-phosphate <=> alpha-D-Glucose 6-phosphate (R00959, EC 5.4.2.2). Catalysed by phosphomannomutase / phosphoglucomutase: Mhar_2062.
3. D-Glucose 1-phosphate => UDP-glucose. Reaction R00289. No gene is listed for this step.

[Further reactions]
alpha-D-Glucosamine 1-phosphate => N-Acetyl-alpha-D-glucosamine 1-phosphate. Acetyl-CoA + alpha-D-Glucosamine 1-phosphate <=> CoA + N-Acetyl-alpha-D-glucosamine 1-phosphate (R05332, EC 2.3.1.157). Catalysed by UDP-N-acetylglucosamine diphosphorylase / glucose-1-phosphate thymidylyltransferase / UDP-N-acetylgalactosamine diphosphorylase / glucosamine-1-phosphate N-acetyltransferase / galactosamine-1-phosphate N-acetyltransferase: Mhar_2268.
N-Acetyl-alpha-D-glucosamine 1-phosphate => UDP-N-acetyl-alpha-D-glucosamine. UTP + N-Acetyl-alpha-D-glucosamine 1-phosphate <=> Diphosphate + UDP-N-acetyl-alpha-D-glucosamine (R00416, EC 2.7.7.23). Catalysed by UDP-N-acetylglucosamine diphosphorylase / glucose-1-phosphate thymidylyltransferase / UDP-N-acetylgalactosamine diphosphorylase / glucosamine-1-phosphate N-acetyltransferase / galactosamine-1-phosphate N-acetyltransferase: Mhar_2268.
D-Mannose 6-phosphate <=> D-Mannose 1-phosphate (R01818, EC 5.4.2.8). Catalysed by phosphomannomutase / phosphoglucomutase: Mhar_2062.
GDP-mannose => GDP-4-dehydro-6-deoxy-D-mannose. GDP-mannose <=> GDP-4-dehydro-6-deoxy-D-mannose + H2O (R00888, EC 4.2.1.47). Catalysed by GDPmannose 4,6-dehydratase: Mhar_1096.
alpha-D-Galactosamine 1-phosphate => N-Acetyl-alpha-D-galactosamine 1-phosphate. Acetyl-CoA + alpha-D-Galactosamine 1-phosphate <=> CoA + N-Acetyl-alpha-D-galactosamine 1-phosphate (R12242, EC 2.3.1.276). Catalysed by UDP-N-acetylglucosamine diphosphorylase / glucose-1-phosphate thymidylyltransferase / UDP-N-acetylgalactosamine diphosphorylase / glucosamine-1-phosphate N-acetyltransferase / galactosamine-1-phosphate N-acetyltransferase: Mhar_2268.
N-Acetyl-alpha-D-galactosamine 1-phosphate => UDP-N-acetyl-D-galactosamine. UTP + N-Acetyl-alpha-D-galactosamine 1-phosphate <=> Diphosphate + UDP-N-acetyl-D-galactosamine (R10183, EC 2.7.7.83). Catalysed by UDP-N-acetylglucosamine diphosphorylase / glucose-1-phosphate thymidylyltransferase / UDP-N-acetylgalactosamine diphosphorylase / glucosamine-1-phosphate N-acetyltransferase / galactosamine-1-phosphate N-acetyltransferase: Mhar_2268.
alpha-D-Galactose 1-phosphate => UDP-alpha-D-galactose. UDP-glucose + alpha-D-Galactose 1-phosphate <=> D-Glucose 1-phosphate + UDP-alpha-D-galactose (R00955, EC 2.7.7.12). Catalysed by UDPglucose--hexose-1-phosphate uridylyltransferase: Mhar_1989.
UDP-glucose <=> UDP-alpha-D-galactose (R00291, EC 5.1.3.2). Catalysed by UDP-glucose 4-epimerase: Mhar_1102, Mhar_1348.

This pathway is Biosynthesis of nucleotide sugars - Methanothrix harundinacea.
KEGG pathway mhi01250
Class: Pathway map

[Modules complete in this genome]
dTDP-L-Rha biosynthesis, Glc-1P => dTDP-L-Rha (M00793)
